One subsystem of SRR9220007.asm1 (Gibbons-Lab/2021_microbiome_course_data), a genome-scale metabolic model of an organism or community that the file does not name: 12 reactions and 14 genes.
The model file names no subsystems; reactions are grouped by the subsystem or pathway that their identifiers have in BiGG, VMH, KEGG or MetaCyc, so a group may be only a fragment of its pathway.

reaction | equation | compartment | EC | gene rule | PMID
FRD | FADH2 + Fumarate → FAD + Succinate | cytosol | 1.3.5.1 | k141_5_142 or (k141_5_141 and k141_5_142) | -
Succinyl-CoA synthetase (ADP-forming) | ATP + CoA + Succinate ⇌ ADP + Phosphate + Succinyl-CoA | cytosol | 6.2.1.5 | k141_5_451 and k141_5_452 | -
Fumarate reductase | Fumarate + Menaquinol 8 → Menaquinone 8 + Succinate | cytosol | - | k141_5_142 or (k141_5_141 and k141_5_142) | -
Fumarate reductase | 2-Demethylmenaquinol 8 + Fumarate → 2-Demethylmenaquinone 8 + Succinate | cytosol | 1.3.99.1 | k141_5_142 or (k141_5_141 and k141_5_142) | -
Malate dehydrogenase | L-Malate + NAD+ ⇌ H+ + NADH + Oxaloacetate | cytosol | 1.1.1.299, 1.1.1.37 | k141_22_44 or k141_26_68 | -
Citrate synthase | Acetyl-CoA + H2O + Oxaloacetate → Citrate + CoA + H+ | cytosol | 2.3.3.1, 2.3.3.16, 2.3.3.3 | k141_7_18 | -
Aconitate hydratase | Citrate ⇌ Isocitrate | cytosol | 4.2.1.3 | k141_22_241 or k141_26_130 or (k141_22_240 and k141_22_241) | -
Aconitase (half-reaction B, Isocitrate hydro-lyase) | Cis-Aconitate + H2O ⇌ Isocitrate | cytosol | 4.2.1.3 | k141_22_241 or k141_26_130 | -
Isocitrate dehydrogenase (NADP) | Isocitrate + NADP+ ⇌ 2-Oxoglutarate + CO2 + NADPH | cytosol | 1.1.1.42 | k141_14_51 or k141_5_362 | -
2-Oxogluterate dehydrogenase | 2-Oxoglutarate + CoA + NAD+ → CO2 + NADH + Succinyl-CoA | cytosol | 1.2.1.52, 1.2.4.2, 1.8.1.4, 2.3.1.61 | k141_26_228 | -
Aconitase (half-reaction A, Citrate hydro-lyase) | Citrate ⇌ Cis-Aconitate + H2O | cytosol | 4.2.1.3 | k141_22_241 or k141_26_130 | -
Succinate dehydrogenase | FADH2 + Fumarate → FAD + Succinate | cytosol | 1.3.5.1 | k141_14_56 or k141_5_142 or (k141_5_141 and k141_5_142) | -

Subsystem: Citric Acid Cycle